# Thiamine metabolism - Chlamydia trachomatis L2/434/Bu
KEGG pathway ctb00730
Organism: Chlamydia trachomatis L2/434/Bu (Prokaryotes > Bacteria > Chlamydiota > Chlamydia)
Genes are placed on KEGG's reference pathway by orthology. The organism may not use every step.
Class: Metabolism > Metabolism of cofactors and vitamins

[Reactions]
* Thiamin diphosphate => Thiamin triphosphate. Thiamin diphosphate + ADP <=> Thiamin triphosphate + AMP (R11319, EC 2.7.4.3). Catalysed by adenylate kinase: adk (CTL0383).
* D-Glyceraldehyde 3-phosphate + Pyruvate => 1-Deoxy-D-xylulose 5-phosphate. Pyruvate + D-Glyceraldehyde 3-phosphate <=> 1-Deoxy-D-xylulose 5-phosphate + CO2 (R05636, EC 2.2.1.7). Catalysed by 1-deoxy-D-xylulose-5-phosphate synthase: dxs (CTL0585).
* [Enzyme]-cysteine + L-Cysteine => [Enzyme]-S-sulfanylcysteine. [Enzyme]-cysteine + L-Cysteine <=> [Enzyme]-S-sulfanylcysteine + L-Alanine (R07460, EC 2.8.1.7). Catalysed by cysteine desulfurase: CTL0090, CTL0510.
